dipicolinate biosynthesis in an organism or community that the file does not name
Subsystem of output_orthofinder_from_CFT073 (PaulineGHG/aucomana), a genome-scale metabolic model of an organism or community that the file does not name. It holds 3 reactions and 4 genes.

1. Aspartate-semialdehyde dehydrogenase (ASPARTATE-SEMIALDEHYDE-DEHYDROGENASE-RXN)
   NADP+ + L-aspartate 4-semialdehyde + phosphate <=> L-aspartyl-4-phosphate + NADPH + H+  (cytosol)
   Genes: SF3456

2. Lysine-sensitive aspartokinase III (ASPARTATEKIN-RXN)
   L-aspartate + ATP => L-aspartyl-4-phosphate + ADP  (cytosol)
   Genes: (SF0002) or (SF4181)

3. Dihydrodipicolinate synthase (DIHYDRODIPICSYN-RXN)
   pyruvate + L-aspartate 4-semialdehyde => (2S,4S)-4-hydroxy-2,3,4,5-tetrahydrodipicolinate + H2O + H+  (cytosol)
   Genes: SF2521